A KEGG organism pathway
Organism: Sphingomonas sp. gentR
Derived from the reference map by orthology, which does not show that the pathway is active here.
Only part of this genome's gene assignments is listed here.

Reactions:
  Cobalt-sirohydrochlorin => Cobalt-factor III. Cobalt-sirohydrochlorin + S-Adenosyl-L-methionine <=> Cobalt-factor III + S-Adenosyl-L-homocysteine (R05808, EC 2.1.1.151). Catalysed by precorrin-2/cobalt-factor-2 C20-methyltransferase: cobI (V3I01_12925).
  Precorrin 2 => Precorrin 3A. S-Adenosyl-L-methionine + Precorrin 2 <=> S-Adenosyl-L-homocysteine + Precorrin 3A + H+ (R03948, EC 2.1.1.130). Catalysed by precorrin-2/cobalt-factor-2 C20-methyltransferase: cobI.
  L-Glutamate => L-Glutamyl-tRNA(Glu). tRNA(Glu) + L-Glutamate + ATP <=> L-Glutamyl-tRNA(Glu) + Diphosphate + AMP (R05578, EC 6.1.1.17). Catalysed by glutamyl-tRNA synthetase: gltX (V3I01_10210), gltX (V3I01_16865).
  Glycine => 5-Aminolevulinate. Succinyl-CoA + Glycine <=> 5-Aminolevulinate + CoA + CO2 (R00830, EC 2.3.1.37). Catalysed by 5-aminolevulinate synthase: hemA (V3I01_00955).

Name of this pathway: Porphyrin metabolism - Sphingomonas sp. gentR
KEGG pathway spge00860
Class: Metabolism > Metabolism of cofactors and vitamins
